Caprolactam degradation in Mycobacterium sp. (strain Spyr1)
Subsystem of Path2Models BMID000000140578, a genome-scale metabolic model of Mycobacterium sp. (strain Spyr1). It holds 6 reactions and 22 genes.
The model assigns no subsystems; reactions are grouped by the KEGG pathway of their KEGG reaction, so a group may be only a fragment of its pathway. Arrows are two-way because the pipeline did not curate directions.

- H(+) + NADH(2-) + 3-oxoadipyl-CoA(5-) ⇌ 3-hydroxyadipyl-CoA + NAD(+) in the intracellular. (S)-3-hydroxyacyl-CoA:NAD+ oxidoreductase (EC 1.1.1.157, 1.1.1.35), encoded by Mspyr1_06770 or Mspyr1_10740.
- H2O + 2,3-didehydroadipoyl-CoA ⇌ 3-hydroxyadipyl-CoA in the intracellular. (3S)-3-hydroxyacyl-CoA hydro-lyase (EC 4.2.1.17), encoded by Mspyr1_09260 or Mspyr1_09520 or Mspyr1_11390 or Mspyr1_12790 or Mspyr1_14600 or Mspyr1_14610 or Mspyr1_15520 or Mspyr1_19860 or Mspyr1_33790 or Mspyr1_36160 or Mspyr1_37030 or Mspyr1_42270 or Mspyr1_45030 or Mspyr1_45450 or Mspyr1_46770 or Mspyr1_49910 or Mspyr1_10740.
- H(+) + NADH(2-) + cyclohexanone ⇌ cyclohexanol + NAD(+) in the intracellular. cyclohexanol:NAD+ oxidoreductase (EC 1.1.1.1, 1.1.1.163, 1.1.1.243, 1.1.1.245, 1.1.1.90), encoded by Mspyr1_01060.
- FAD + cis-3,4-dehydroadipyl-CoA ⇌ FADH2 + 2,3-didehydroadipoyl-CoA in the intracellular. R06943 (EC 1.3.99.-), encoded by Mspyr1_37190.
- H2O + NADP(+) + 2-hydroxyhexano-6-lactone ⇌ H(+) + 2-hydroxycyclohexan-1-one + dioxygen + NADPH in the intracellular. R06622 (EC 1.14.13.22), encoded by Mspyr1_11730 or Mspyr1_34460.
- H2O + hexano-6-lactone + NADP(+) ⇌ H(+) + dioxygen + NADPH + cyclohexanone in the intracellular. Cyclohexanone,NADPH:oxygen oxidoreductase (6-hydroxylating 1,2-lactonizing) (EC 1.14.13.16, 1.14.13.22), encoded by Mspyr1_11730 or Mspyr1_34460.